Starch and sucrose metabolism in Homo sapiens
Subsystem of model_modified (SysBioChalmers/EnzymeConstrained_humanModels), a genome-scale metabolic model of Homo sapiens. It holds 41 reactions and 27 genes.

- H2O + 2 NAD+ + UDP-glucose → 2 H+ + 2 NADH + UDP-glucuronate in the cytosol. HMR_4122 (EC 1.1.1.22), encoded by UGDH.
- H2O + trehalose → 2 glucose in the extracellular. HMR_4837 (EC 3.2.1.28), encoded by TREH or PGGHG.
- UDP-glucose → UDP + glycogen in the cytosol. HMR_9727 (EC 2.4.1.11), encoded by GYS1 or GYS2 or PPP1R3C or PPP1R3B.
- H2O + maltodecaose → fructose + maltononaose in the cytosol. HMR_8568 (EC 3.2.1.1), encoded by AMY2B or AMY2A.
- 2 H2O + maltononaose → 2 fructose + maltoheptaose in the cytosol. Alpha-Amylase (EC 3.2.1.1), encoded by AMY2B or AMY2A.
- H2O + maltoheptaose → fructose + maltohexaose in the cytosol. Alpha-Amylase (EC 3.2.1.1), encoded by AMY2B or AMY2A.
- H2O + maltohexaose → fructose + maltopentaose in the cytosol. Alpha-Amylase (EC 3.2.1.1), encoded by AMY2B or AMY2A.
- H2O + maltopentaose → fructose + maltotetraose in the cytosol. Alpha-Amylase (EC 3.2.1.1), encoded by AMY2B or AMY2A.
- H2O + maltotetraose → fructose + maltotriose in the cytosol. Alpha-Amylase (EC 3.2.1.1), encoded by AMY2B or AMY2A.
- H2O + maltotriose → glucose + maltose in the cytosol. HMR_8591 (EC 3.2.1.20), encoded by GANC or MGAM.
- H2O + maltose → 2 fructose in the cytosol. Alpha-Amylase (EC 3.2.1.1), encoded by AMY2B or AMY2A.
- H2O + maltose → 2 glucose in the cytosol. HMR_8587 (EC 3.2.1.20), encoded by GANC or MGAM.
- H2O + maltotriose → fructose + maltose in the cytosol. Alpha-Amylase (EC 3.2.1.1), encoded by AMY2B or AMY2A.
- H2O + maltodecaose → glucose + maltononaose in the extracellular. HMR_8569 (EC 3.2.1.1), encoded by AMY2B or AMY2A.
- 2 H2O + maltononaose → 2 glucose + maltoheptaose in the extracellular. Alpha-Amylase (EC 3.2.1.1), encoded by AMY2B or AMY2A.
- H2O + maltoheptaose → glucose + maltohexaose in the extracellular. Alpha-Amylase (EC 3.2.1.1), encoded by AMY2B or AMY2A.
- H2O + maltohexaose → glucose + maltopentaose in the extracellular. Alpha-Amylase (EC 3.2.1.1), encoded by AMY2B or AMY2A.
- H2O + maltopentaose → glucose + maltotetraose in the extracellular. Alpha-Amylase (EC 3.2.1.1), encoded by AMY2B or AMY2A.
- H2O + maltotetraose → glucose + maltotriose in the extracellular. Alpha-Amylase (EC 3.2.1.1), encoded by AMY2B or AMY2A.
- H2O + maltotriose → glucose + maltose in the extracellular. HMR_8581 (EC 3.2.1.1), encoded by AMY2B or AMY2A.
- H2O + maltose → 2 glucose in the extracellular. HMR_3989 (EC 3.2.1.20), encoded by CAPN3 or GAA or GANC or MGAM.
- H2O + maltotriose → glucose + maltose in the lysosome. HMR_8592 (EC 3.2.1.20), encoded by GAA.
- H2O + maltose → 2 glucose in the lysosome. HMR_8589 (EC 3.2.1.20), encoded by GAA.
- 8 H2O + starch structure 1 → 8 glucose + starch structure 2 in the extracellular. HMR_8583 (EC 3.2.1.3), encoded by MGAM.
- H2O + starch structure 2 → glucose + maltose in the extracellular. HMR_8584 (EC 3.2.1.10), encoded by SI.
- 8 H2O + glycogenin G4G7 → 8 glucose + Glycogen, Structure 4 (Glycogenin-1,6-{2[1,4-Glc], [1,4-Glc]}) in the extracellular. Alpha-Amylase, Extracellular (Glygn2 -> Glygn4) (EC 3.2.1.1), encoded by SLC7A9 or SLC3A1 or SLC3A2 or AMY2B or AMY2A.
- H2O + Glycogen, Structure 4 (Glycogenin-1,6-{2[1,4-Glc], [1,4-Glc]}) → glucose + Glycogen, Structure 5 (Glycogenin-2[1,4-Glc]) in the extracellular. Oligo-1, 6-Glucosidase (Glygn4 -> Glygn5), Extracellular (EC 3.2.1.10), encoded by SI.
- H2O + Glycogen, Structure 5 (Glycogenin-2[1,4-Glc]) → maltose + Tyr-194 Of Apo-Glycogenin Protein (Primer For Glycogen Synthesis) in the extracellular. Glucoamylase, Extracellular (Glygn5 -> Malt) (EC 3.2.1.3), encoded by MGAM. PMID 3143729.
- H2O + trehalose → 2 glucose in the cytosol. Alpha, Alpha-Trehalase (EC 3.2.1.28), encoded by TREH or PGGHG.
- H2O + UDP-glucose → 2 H+ + UMP + glucose-1-phosphate in the extracellular. UDPglucose Pyrophosphohydrolase (EC 3.6.1.45), encoded by ENPP3 or ENPP1. PMID 11579996, 11946484, 12429023, 12846830, 1315502, 2822037, 2848456, 3001038, 4403504, 7532398, 7860751, 8001561.
- glycogenin + 8 UDP-glucose → glycogenin G8 + 8 UDP in the cytosol. HMR_5395 (EC 2.4.1.186), encoded by GYG2 or GYG1.
- glycogenin G8 + 3 UDP-glucose → glycogenin G11 + 3 UDP in the cytosol. HMR_5396 (EC 2.4.1.11), encoded by GYG2 or GYS1 or GYS2 or GYG1.
- glycogenin G11 → glycogenin G4G7 in the cytosol. HMR_5397 (EC 2.4.1.18), encoded by GBE1.
- glycogenin G4G7 + 3 Pi → 3 glucose-1-phosphate + glycogenin G4G4 in the cytosol. HMR_5398 (EC 2.4.1.1), encoded by PYGM or PYGL or PYGB.
- 1,3-bisphospho-D-glycerate + glucose-1-phosphate → 3-phospho-D-glycerate + glucose-1,6-bisphosphate in the cytosol. 3-Phospho-D-Glyceroyl-Phosphate:Alpha-D-Glucose-1-Phosphate 6-Phosphotransferase (EC 2.7.1.106), encoded by PGM2L1.
- glycogenin G4G4 → glycogenin G7G1 in the cytosol. HMR_5399 (EC 2.4.1.25), encoded by AGL.
- glycogenin G7G1 + H2O → glucose + glycogenin G7 in the cytosol. HMR_5400 (EC 3.2.1.33), encoded by AGL.
- glycogenin G7 + 7 Pi → 7 glucose-1-phosphate + glycogenin in the cytosol. HMR_5401 (EC 2.4.1.1), encoded by PYGM or PYGL or PYGB.
- glycogenin G7 + 7 H2O → 7 glucose + Tyr-194 Of Apo-Glycogenin Protein (Primer For Glycogen Synthesis) in the cytosol. Glycogen Phosphorylase (Amyls -> Glc-D) (EC 2.4.1.1), encoded by PYGM or PYGL or PYGB. PMID 3346228.
- 8 UDP-glucose + Tyr-194 Of Apo-Glycogenin Protein (Primer For Glycogen Synthesis) → glycogenin + 8 H+ + 8 UDP in the cytosol. Glycogenin Self-Glucosylation, encoded by GYG2 or GYS1 or GYS2 or GYG1. PMID 15238248, 8602861, 9857012.
- glycogenin G4G4 + H2O → glucose + glycogenin G7 in the cytosol. Glycogen Debranching Enzyme (EC 3.2.1.33), encoded by AGL. PMID 1374391.